A KEGG organism pathway
Organism: Atlantibacter hermannii (Prokaryotes > Bacteria > Enterobacteria > Atlantibacter) (part 2 of 2)
Projected from a reference pathway through KEGG orthologs, so not all of it need apply to this organism.

[Further reactions]
- L-Glutamate <=> L-Glutamyl-tRNA(Glu). tRNA(Glu) + L-Glutamate + ATP <=> L-Glutamyl-tRNA(Glu) + Diphosphate + AMP (R05578, EC 6.1.1.17). Catalysed by glutamyl-tRNA synthetase: gltX (NCTC12129_01423).
- L-Glutamyl-tRNA(Glu) <=> (S)-4-Amino-5-oxopentanoate. L-Glutamyl-tRNA(Glu) + NADPH + H+ <=> (S)-4-Amino-5-oxopentanoate + tRNA(Glu) + NADP+ (R04109, EC 1.2.1.70). Catalysed by glutamyl-tRNA reductase: hemA (NCTC12129_03014).
- (S)-4-Amino-5-oxopentanoate <=> 5-Aminolevulinate. 5-Aminolevulinate <=> (S)-4-Amino-5-oxopentanoate (R02272, EC 5.4.3.8). Catalysed by glutamate-1-semialdehyde 2,1-aminomutase: hemL (NCTC12129_00948).
- 5-Aminolevulinate <=> Porphobilinogen. 2 5-Aminolevulinate <=> Porphobilinogen + 2 H2O (R00036, EC 4.2.1.24). Catalysed by porphobilinogen synthase: hemB (NCTC12129_01156).
- Porphobilinogen <=> Hydroxymethylbilane. 4 Porphobilinogen + H2O <=> Hydroxymethylbilane + 4 Ammonia (R00084, EC 2.5.1.61). Catalysed by hydroxymethylbilane synthase: hemC (NCTC12129_04747).
- Hydroxymethylbilane <=> Uroporphyrinogen III. Hydroxymethylbilane <=> Uroporphyrinogen III + H2O (R03165, EC 4.2.1.75). Catalysed by uroporphyrinogen-III synthase: hemD (NCTC12129_04748).
- Uroporphyrinogen III <=> Precorrin 2. 2 S-Adenosyl-L-methionine + Uroporphyrinogen III <=> 2 S-Adenosyl-L-homocysteine + Precorrin 2 (R03194, EC 2.1.1.107). Catalysed by uroporphyrin-III C-methyltransferase / precorrin-2 dehydrogenase / sirohydrochlorin ferrochelatase: cysG_1 (NCTC12129_00405), cysG_2 (NCTC12129_03955); uroporphyrin-III C-methyltransferase: hemX (NCTC12129_04749).
- Precorrin 2 <=> Sirohydrochlorin. Precorrin 2 + NAD+ <=> Sirohydrochlorin + NADH + H+ (R03947, EC 1.3.1.76). Catalysed by uroporphyrin-III C-methyltransferase / precorrin-2 dehydrogenase / sirohydrochlorin ferrochelatase: cysG_1, cysG_2.
- Isocitrate <=> Glyoxylate. Isocitrate <=> Succinate + Glyoxylate (R00479, EC 4.1.3.1). Catalysed by isocitrate/methylisocitrate lyase: aceA (NCTC12129_04634).
- 3-Phospho-D-glycerate <=> 3-Phosphonooxypyruvate. 3-Phospho-D-glycerate + NAD+ <=> 3-Phosphonooxypyruvate + NADH + H+ (R01513, EC 1.1.1.95). Catalysed by D-3-phosphoglycerate dehydrogenase / 2-oxoglutarate reductase: serA_1 (NCTC12129_04105), serA_2 (NCTC12129_04106).
- Glycerone phosphate <=> Methylglyoxal. Glycerone phosphate <=> Methylglyoxal + Orthophosphate (R01016, EC 4.2.3.3). Catalysed by methylglyoxal synthase: mgsA (NCTC12129_01890).
- D-Ribose 5-phosphate <=> 5-Phospho-alpha-D-ribose 1-diphosphate. ATP + D-Ribose 5-phosphate <=> AMP + 5-Phospho-alpha-D-ribose 1-diphosphate (R01049, EC 2.7.6.1). Catalysed by ribose-phosphate pyrophosphokinase: prsA_1 (NCTC12129_00424), prsA_2 (NCTC12129_03017).
- L-Serine <=> O-Acetyl-L-serine. L-Serine + Acetyl-CoA <=> O-Acetyl-L-serine + CoA (R00586, EC 2.3.1.30). Catalysed by serine O-acetyltransferase: cysE_2 (NCTC12129_04864).
- Hydrogen sulfide + O-Acetyl-L-serine <=> Acetate + L-Cysteine. O-Acetyl-L-serine + Hydrogen sulfide <=> L-Cysteine + Acetate (R00897, EC 2.5.1.47). Catalysed by cysteine synthase: cysM_1 (NCTC12129_01256), cysK (NCTC12129_01408).
- L-Serine <=> 5,10-Methylenetetrahydromethanopterin. L-Serine + 5,6,7,8-Tetrahydromethanopterin <=> 5,10-Methylenetetrahydromethanopterin + Glycine + H2O (R09099, EC 2.1.2.1). Catalysed by glycine hydroxymethyltransferase: glyA_2.
- 2-Phospho-D-glycerate <=> 3-Phospho-D-glycerate (R01518, EC 5.4.2.11, 5.4.2.12). Catalysed by 2,3-bisphosphoglycerate-dependent phosphoglycerate mutase: gpmA (NCTC12129_03461); 2,3-bisphosphoglycerate-independent phosphoglycerate mutase: gpmI (NCTC12129_04869); 2,3-bisphosphoglycerate-dependent phosphoglycerate mutase: gpmB_1 (NCTC12129_00020), gpmB_2 (NCTC12129_04286).
- alpha-D-Glucose 6-phosphate <=> beta-D-Fructose 6-phosphate (R02740, EC 5.3.1.9). Catalysed by glucose-6-phosphate isomerase: pgi.
- 4-Hydroxybenzoate <=> Phenol. 4-Hydroxybenzoate <=> Phenol + CO2 (R01238, EC 4.1.1.61). Catalysed by flavin prenyltransferase: ubiX_1 (NCTC12129_01499).
- Formate <=> CO2. Formate + NAD+ <=> H+ + CO2 + NADH (R00519, EC 1.17.1.9). Catalysed by formate dehydrogenase iron-sulfur subunit: fdoH (NCTC12129_00069); formate dehydrogenase subunit gamma: fdoI (NCTC12129_00068).
- S-(Hydroxymethyl)glutathione <=> S-Formylglutathione. S-(Hydroxymethyl)glutathione + NAD+ <=> S-Formylglutathione + NADH + H+ (R06983, EC 1.1.1.284). Catalysed by S-(hydroxymethyl)glutathione dehydrogenase / alcohol dehydrogenase: frmA (NCTC12129_02760).
- S-Formylglutathione <=> Formate. S-Formylglutathione + H2O <=> Formate + Glutathione (R00527, EC 3.1.2.12). Catalysed by S-formylglutathione hydrolase: yeiG (NCTC12129_01684).
- D-Gluconic acid <=> 6-Phospho-D-gluconate. ATP + D-Gluconic acid <=> ADP + 6-Phospho-D-gluconate (R01737, EC 2.7.1.12). Catalysed by gluconokinase: gntK (NCTC12129_00346).
- D-Gluconic acid <=> 2-Keto-D-gluconic acid. D-Gluconic acid + NADP+ <=> 2-Keto-D-gluconic acid + NADPH + H+ (R01739, EC 1.1.1.215). Catalysed by glyoxylate/hydroxypyruvate/2-ketogluconate reductase: tkrA.
- 2-Dehydro-3-deoxy-D-gluconate <=> (4S)-4,6-Dihydroxy-2,5-dioxohexanoate. 2-Dehydro-3-deoxy-D-gluconate + NAD+ <=> (4S)-4,6-Dihydroxy-2,5-dioxohexanoate + NADH + H+ (R01542, EC 1.1.1.127). Catalysed by 2-dehydro-3-deoxy-D-gluconate 5-dehydrogenase: kduD_2 (NCTC12129_02285), kduD_3 (NCTC12129_04037).
- L-Aspartate 4-semialdehyde <=> (2S,4S)-4-Hydroxy-2,3,4,5-tetrahydrodipicolinate. L-Aspartate 4-semialdehyde + Pyruvate <=> (2S,4S)-4-Hydroxy-2,3,4,5-tetrahydrodipicolinate + H2O (R10147, EC 4.3.3.7). Catalysed by 4-hydroxy-tetrahydrodipicolinate synthase: dapA (NCTC12129_01346).
- 3-Hydroxypimeloyl-CoA <=> 3-Oxopimeloyl-CoA. 3-Hydroxypimeloyl-CoA + NAD+ <=> 3-Oxopimeloyl-CoA + NADH + H+ (R05305, EC 1.1.1.35). Catalysed by 3-hydroxyacyl-CoA dehydrogenase / enoyl-CoA hydratase / 3-hydroxybutyryl-CoA epimerase: fadJ; 3-hydroxyacyl-CoA dehydrogenase / enoyl-CoA hydratase / 3-hydroxybutyryl-CoA epimerase / enoyl-CoA isomerase: fadB.
- 3-Oxopimeloyl-CoA <=> Glutaryl-CoA. 3-Oxopimeloyl-CoA + CoA <=> Glutaryl-CoA + Acetyl-CoA (R05586, EC 2.3.1.16). Catalysed by acetyl-CoA acyltransferase: fadI, fadA.
- Xanthine <=> Urate. Xanthine + NAD+ + H2O <=> Urate + NADH + H+ (R02103, EC 1.17.1.4). Catalysed by xanthine dehydrogenase YagR molybdenum-binding subunit: hcrA_1 (NCTC12129_02569); xanthine dehydrogenase YagS FAD-binding subunit: hcrB (NCTC12129_02567); xanthine dehydrogenase FAD-binding subunit: xdhB (NCTC12129_04049); xanthine dehydrogenase iron-sulfur-binding subunit: xdhC (NCTC12129_04050); xanthine dehydrogenase YagT iron-sulfur-binding subunit: cutS (NCTC12129_02566).
- Ammonia <=> L-Glutamine. ATP + L-Glutamate + Ammonia <=> ADP + Orthophosphate + L-Glutamine (R00253, EC 6.3.1.2). Catalysed by glutamine synthetase: glnA (NCTC12129_04960).
- Dimethyl sulfide <=> Dimethyl sulfoxide. Dimethyl sulfide + Menaquinone + H2O <=> Dimethyl sulfoxide + Menaquinol (R09501, EC 1.8.5.3). Catalysed by anaerobic dimethyl sulfoxide reductase subunit A: dmsA_4 (NCTC12129_02613); anaerobic dimethyl sulfoxide reductase subunit B: dmsB_3 (NCTC12129_02614); anaerobic dimethyl sulfoxide reductase subunit C: dmsC_3 (NCTC12129_02615).
- 3'-Phosphoadenylyl sulfate <=> Adenylyl sulfate. 3'-Phosphoadenylyl sulfate + H2O <=> Adenylyl sulfate + Orthophosphate (R00508, EC 3.1.3.7). Catalysed by 3'(2'), 5'-bisphosphate nucleotidase: cysQ (NCTC12129_04416).
- O-Succinyl-L-homoserine + Hydrogen sulfide <=> L-Homocysteine + Succinate (R01288, EC 2.5.1.48). Catalysed by cystathionine gamma-synthase: metB (NCTC12129_04822).
- Thiosulfate <=> Sulfite. Thiosulfate + Cyanide ion <=> Sulfite + Thiocyanate (R01931, EC 2.8.1.1). Catalysed by thiosulfate/3-mercaptopyruvate sulfurtransferase: sseA (NCTC12129_01305); thiosulfate sulfurtransferase: glpE (NCTC12129_00356).
- Thiosulfate <=> Tetrathionate. Tetrathionate + 2 e- <=> 2 Thiosulfate (R10150). Catalysed by tetrathionate reductase subunit B: ddhB (NCTC12129_02560); tetrathionate reductase subunit C: NCTC12129_02559.
- Carbamoyl phosphate <=> Ammonia + CO2. ATP + Ammonia + HCO3- <=> ADP + Carbamoyl phosphate + H2O (R00150, EC 2.7.2.2). Catalysed by carbamate kinase: ybl185 (NCTC12129_00164), arcC (NCTC12129_04056).
- D-Glucose 1-phosphate <=> UDP-glucose. UTP + D-Glucose 1-phosphate <=> Diphosphate + UDP-glucose (R00289, EC 2.7.7.9). Catalysed by UTP--glucose-1-phosphate uridylyltransferase: galU (NCTC12129_02957), galF (NCTC12129_03356).
- UDP-glucose <=> UDP-glucuronate. UDP-glucose + H2O + 2 NAD+ <=> UDP-glucuronate + 2 NADH + 2 H+ (R00286, EC 1.1.1.22). Catalysed by UDPglucose 6-dehydrogenase: tuaD (NCTC12129_02956).
- O-Phospho-L-serine <=> L-Serine. O-Phospho-L-serine + H2O <=> L-Serine + Orthophosphate (R00582, EC 3.1.3.3). Catalysed by phosphoserine phosphatase: serB (NCTC12129_00712).
- (R)-Lactate <=> Pyruvate. (R)-Lactate + NAD+ <=> Pyruvate + NADH + H+ (R00704, EC 1.1.1.28). Catalysed by D-lactate dehydrogenase (quinone): dld (NCTC12129_01706).
- Ethanol <=> Acetaldehyde. Ethanol + NADP+ <=> Acetaldehyde + NADPH + H+ (R00746, EC 1.1.1.2). Catalysed by alcohol dehydrogenase (NADP+): dkgA_2 (NCTC12129_03662).
- Ethanol <=> Acetaldehyde. Ethanol + NAD+ <=> Acetaldehyde + NADH + H+ (R00754, EC 1.1.1.1). Catalysed by S-(hydroxymethyl)glutathione dehydrogenase / alcohol dehydrogenase: frmA; acetaldehyde dehydrogenase / alcohol dehydrogenase: adhE_2; alcohol dehydrogenase: adhB_2 (NCTC12129_00098).
- D-Fructose 1-phosphate <=> Glycerone phosphate. D-Fructose 1-phosphate <=> Glycerone phosphate + D-Glyceraldehyde (R02568, EC 4.1.2.13). Catalysed by fructose-bisphosphate aldolase, class II: fba_1, fbaA; fructose-bisphosphate aldolase, class I: fbaB.
- D-Glucose 1-phosphate <=> alpha-D-Glucose. D-Glucose 1-phosphate + H2O <=> alpha-D-Glucose + Orthophosphate (R00947, EC 3.1.3.10). Catalysed by glucose-1-phosphatase: agp (NCTC12129_01908); glucose-1-phosphatase: yihX (NCTC12129_04948).
- alpha-D-Glucose <=> beta-D-Glucose (R01602, EC 5.1.3.3). Catalysed by aldose 1-epimerase: galM (NCTC12129_03460), NCTC12129_04950.
- beta-D-Glucose <=> beta-D-Glucose 6-phosphate. ATP + beta-D-Glucose <=> ADP + beta-D-Glucose 6-phosphate (R01600, EC 2.7.1.2). Catalysed by glucokinase: glk (NCTC12129_01444).
- alpha-D-Glucose <=> alpha-D-Glucose 6-phosphate. ATP + alpha-D-Glucose <=> ADP + alpha-D-Glucose 6-phosphate (R01786, EC 2.7.1.2). Catalysed by glucokinase: glk.
- D-Glucose 1-phosphate <=> alpha-D-Glucose 6-phosphate (R00959, EC 5.4.2.2). Catalysed by phosphoglucomutase: pgm (NCTC12129_03515).
- Butanal <=> Butanoyl-CoA. Butanal + CoA + NAD+ <=> Butanoyl-CoA + NADH + H+ (R01172, EC 1.2.1.10). Catalysed by acetaldehyde dehydrogenase / alcohol dehydrogenase: adhE_2.
- Benzoyl phosphate <=> Benzoate. Benzoyl phosphate + H2O <=> Benzoate + Orthophosphate (R01421, EC 3.6.1.7). Catalysed by acylphosphatase: yccX (NCTC12129_01895).
- Cholesterol <=> Cholest-4-en-3-one. Cholesterol + Oxygen <=> Cholest-4-en-3-one + Hydrogen peroxide (R01459, EC 1.1.3.6). Catalysed by cholesterol oxidase: choD_1 (NCTC12129_02598), choD_2 (NCTC12129_02600).
- D-Glucuronate <=> D-Fructuronate (R01482, EC 5.3.1.12). Catalysed by glucuronate isomerase: uxaC_1, uxaC_2.
- Pyridoxamine <=> Pyridoxal. Pyridoxamine + H2O + Oxygen <=> Pyridoxal + Ammonia + Hydrogen peroxide (R01710, EC 1.4.3.5). Catalysed by pyridoxamine 5'-phosphate oxidase: pdxH (NCTC12129_02363).
- Pyridoxine <=> Pyridoxal. Pyridoxine + Oxygen <=> Pyridoxal + Hydrogen peroxide (R01711, EC 1.4.3.5). Catalysed by pyridoxamine 5'-phosphate oxidase: pdxH.
- L-Homoserine <=> O-Phospho-L-homoserine. ATP + L-Homoserine <=> ADP + O-Phospho-L-homoserine (R01771, EC 2.7.1.39). Catalysed by homoserine kinase: thrB (NCTC12129_04275).
- O-Phospho-L-homoserine <=> L-Threonine. O-Phospho-L-homoserine + H2O <=> L-Threonine + Orthophosphate (R01466, EC 4.2.3.1). Catalysed by threonine synthase: thrC_1 (NCTC12129_04273).
- L-Threonine <=> Glycine. L-Threonine <=> Glycine + Acetaldehyde (R00751, EC 4.1.2.48). Catalysed by threonine aldolase: ltaE (NCTC12129_01813).
- L-Homoserine <=> L-Aspartate 4-semialdehyde. L-Homoserine + NAD+ <=> L-Aspartate 4-semialdehyde + NADH + H+ (R01773, EC 1.1.1.3). Catalysed by bifunctional aspartokinase / homoserine dehydrogenase 1: thrA; bifunctional aspartokinase / homoserine dehydrogenase 2: metL_2.
- L-Homoserine <=> L-Aspartate 4-semialdehyde. L-Homoserine + NADP+ <=> L-Aspartate 4-semialdehyde + NADPH + H+ (R01775, EC 1.1.1.3). Catalysed by bifunctional aspartokinase / homoserine dehydrogenase 1: thrA; bifunctional aspartokinase / homoserine dehydrogenase 2: metL_2.
- L-Homoserine <=> O-Succinyl-L-homoserine. Succinyl-CoA + L-Homoserine <=> CoA + O-Succinyl-L-homoserine (R01777, EC 2.3.1.46). Catalysed by homoserine O-succinyltransferase/O-acetyltransferase: metA (NCTC12129_04636).
- Pectin <=> Pectate. Pectin + n H2O <=> n Methanol + Pectate (R02362, EC 3.1.1.11). Catalysed by pectinesterase: ybhC_3 (NCTC12129_03447).
- L-Rhamnose <=> L-Rhamnulose (R02437, EC 5.3.1.14). Catalysed by L-rhamnose isomerase: rhaA (NCTC12129_00079).
- L-Rhamnulose <=> L-Rhamnulose 1-phosphate. ATP + L-Rhamnulose <=> ADP + L-Rhamnulose 1-phosphate (R03014, EC 2.7.1.5). Catalysed by rhamnulokinase: rhaB (NCTC12129_00080).
- L-Rhamnulose 1-phosphate <=> (S)-Lactaldehyde + Glycerone phosphate. L-Rhamnulose 1-phosphate <=> Glycerone phosphate + (S)-Lactaldehyde (R02263, EC 4.1.2.19). Catalysed by rhamnulose-1-phosphate aldolase: rhaD (NCTC12129_00078).
- D-Mannonate <=> D-Fructuronate. D-Mannonate + NAD+ <=> D-Fructuronate + NADH + H+ (R02454, EC 1.1.1.57). Catalysed by fructuronate reductase: uxuB (NCTC12129_00376), por (NCTC12129_02520).
- Trimethylamine N-oxide <=> Trimethylamine. Trimethylamine + 2 Ferricytochrome c + H2O <=> Trimethylamine N-oxide + 2 Ferrocytochrome c + 2 H+ (R02560, EC 1.7.2.3). Catalysed by trimethylamine-N-oxide reductase (cytochrome c): bisZ_2 (NCTC12129_03208).
- 6-Hydroxyhexanoic acid <=> Adipate semialdehyde. 6-Hydroxyhexanoic acid + NADP+ <=> Adipate semialdehyde + NADPH + H+ (R05231, EC 1.1.1.2). Catalysed by alcohol dehydrogenase (NADP+): dkgA_2.
- N-Succinyl-LL-2,6-diaminoheptanedioate <=> LL-2,6-Diaminoheptanedioate. N-Succinyl-LL-2,6-diaminoheptanedioate + H2O <=> Succinate + LL-2,6-Diaminoheptanedioate (R02734, EC 3.5.1.18). Catalysed by succinyl-diaminopimelate desuccinylase: dapE (NCTC12129_01354), argE_1 (NCTC12129_02608).
- LL-2,6-Diaminoheptanedioate <=> meso-2,6-Diaminoheptanedioate (R02735, EC 5.1.1.7). Catalysed by diaminopimelate epimerase: dapF (NCTC12129_04743).
- meso-2,6-Diaminoheptanedioate <=> L-Lysine. meso-2,6-Diaminoheptanedioate <=> L-Lysine + CO2 (R00451, EC 4.1.1.20). Catalysed by diaminopimelate decarboxylase: lysA (NCTC12129_04032).
- Oxamate + Carbamoyl phosphate <=> Oxalureate. Carbamoyl phosphate + Oxamate <=> Orthophosphate + Oxalureate (R02937, EC 2.1.3.5). Catalysed by oxamate carbamoyltransferase subunit AllF: fdrA (NCTC12129_00166).
- D-Fructose <=> D-Fructose 1-phosphate. Protein N(pi)-phospho-L-histidine + D-Fructose <=> Protein histidine + D-Fructose 1-phosphate (R03232, EC 2.7.1.202). Catalysed by fructose PTS system EIIBC or EIIC component: fruA (NCTC12129_01676).
- D-Allose 6-phosphate <=> D-Allulose 6-phosphate (R09030, EC 5.3.1.6). Catalysed by ribose 5-phosphate isomerase B: rpiB.
- 7-Methyl-3-oxo-6-octenoyl-CoA <=> 5-Methylhex-4-enoyl-CoA + Acetyl-CoA. 7-Methyl-3-oxo-6-octenoyl-CoA + CoA <=> 5-Methylhex-4-enoyl-CoA + Acetyl-CoA (R08091, EC 2.3.1.16). Catalysed by acetyl-CoA acyltransferase: fadI, fadA.
- (2E)-5-Methylhexa-2,4-dienoyl-CoA <=> 3-Hydroxy-5-methylhex-4-enoyl-CoA. (2E)-5-Methylhexa-2,4-dienoyl-CoA + H2O <=> 3-Hydroxy-5-methylhex-4-enoyl-CoA (R08093, EC 4.2.1.17). Catalysed by 3-hydroxyacyl-CoA dehydrogenase / enoyl-CoA hydratase / 3-hydroxybutyryl-CoA epimerase: fadJ; 3-hydroxyacyl-CoA dehydrogenase / enoyl-CoA hydratase / 3-hydroxybutyryl-CoA epimerase / enoyl-CoA isomerase: fadB.
- 3-Hydroxy-5-methylhex-4-enoyl-CoA <=> 5-Methyl-3-oxo-4-hexenoyl-CoA. 3-Hydroxy-5-methylhex-4-enoyl-CoA + NAD+ <=> 5-Methyl-3-oxo-4-hexenoyl-CoA + NADH + H+ (R08094, EC 1.1.1.35). Catalysed by 3-hydroxyacyl-CoA dehydrogenase / enoyl-CoA hydratase / 3-hydroxybutyryl-CoA epimerase: fadJ; 3-hydroxyacyl-CoA dehydrogenase / enoyl-CoA hydratase / 3-hydroxybutyryl-CoA epimerase / enoyl-CoA isomerase: fadB.
- 5-Methyl-3-oxo-4-hexenoyl-CoA <=> 3-Methylcrotonyl-CoA. 5-Methyl-3-oxo-4-hexenoyl-CoA + CoA <=> 3-Methylcrotonyl-CoA + Acetyl-CoA (R08095, EC 2.3.1.16). Catalysed by acetyl-CoA acyltransferase: fadI, fadA.
- O-Phospho-L-serine <=> 3-Phosphonooxypyruvate. O-Phospho-L-serine + 2-Oxoglutarate <=> 3-Phosphonooxypyruvate + L-Glutamate (R04173, EC 2.6.1.52). Catalysed by phosphoserine aminotransferase: serC (NCTC12129_01845).
- 2,3,4,5-Tetrahydrodipicolinate <=> (2S,4S)-4-Hydroxy-2,3,4,5-tetrahydrodipicolinate. 2,3,4,5-Tetrahydrodipicolinate + NAD+ + H2O <=> (2S,4S)-4-Hydroxy-2,3,4,5-tetrahydrodipicolinate + NADH + H+ (R04198, EC 1.17.1.8). Catalysed by 4-hydroxy-tetrahydrodipicolinate reductase: dapB (NCTC12129_04232).
- 2,3,4,5-Tetrahydrodipicolinate <=> (2S,4S)-4-Hydroxy-2,3,4,5-tetrahydrodipicolinate. 2,3,4,5-Tetrahydrodipicolinate + NADP+ + H2O <=> (2S,4S)-4-Hydroxy-2,3,4,5-tetrahydrodipicolinate + NADPH + H+ (R04199, EC 1.17.1.8). Catalysed by 4-hydroxy-tetrahydrodipicolinate reductase: dapB.
- Protoanemonin <=> cis-Acetylacrylate. Protoanemonin + H2O <=> cis-Acetylacrylate (R05510, EC 3.1.1.45). Catalysed by carboxymethylenebutenolidase: ysgA (NCTC12129_04720).
- 2,3,4,5-Tetrahydrodipicolinate <=> N-Succinyl-2-L-amino-6-oxoheptanedioate. Succinyl-CoA + 2,3,4,5-Tetrahydrodipicolinate + H2O <=> CoA + N-Succinyl-2-L-amino-6-oxoheptanedioate (R04365, EC 2.3.1.117). Catalysed by 2,3,4,5-tetrahydropyridine-2,6-dicarboxylate N-succinyltransferase: dapD (NCTC12129_00960).
- N-Succinyl-LL-2,6-diaminoheptanedioate <=> N-Succinyl-2-L-amino-6-oxoheptanedioate. N-Succinyl-LL-2,6-diaminoheptanedioate + 2-Oxoglutarate <=> N-Succinyl-2-L-amino-6-oxoheptanedioate + L-Glutamate (R04475, EC 2.6.1.17). Catalysed by acetylornithine/N-succinyldiaminopimelate aminotransferase: argD (NCTC12129_00416).
- cis-4-Carboxymethylenebut-2-en-4-olide <=> 2-Maleylacetate. cis-4-Carboxymethylenebut-2-en-4-olide + H2O <=> 2-Maleylacetate (R03893, EC 3.1.1.45). Catalysed by carboxymethylenebutenolidase: ysgA.
- trans-3-Chloro-2-propene-1-ol <=> trans-3-Chloroallyl aldehyde. trans-3-Chloro-2-propene-1-ol + NAD+ <=> trans-3-Chloroallyl aldehyde + NADH + H+ (R05233, EC 1.1.1.1). Catalysed by S-(hydroxymethyl)glutathione dehydrogenase / alcohol dehydrogenase: frmA; acetaldehyde dehydrogenase / alcohol dehydrogenase: adhE_2; alcohol dehydrogenase: adhB_2.
- cis-3-Chloro-2-propene-1-ol <=> cis-3-Chloroallyl aldehyde. cis-3-Chloro-2-propene-1-ol + NAD+ <=> cis-3-Chloroallyl aldehyde + NADH + H+ (R05234, EC 1.1.1.1). Catalysed by S-(hydroxymethyl)glutathione dehydrogenase / alcohol dehydrogenase: frmA; acetaldehyde dehydrogenase / alcohol dehydrogenase: adhE_2; alcohol dehydrogenase: adhB_2.
- Benzoylacetyl-CoA <=> Benzoyl-CoA. Benzoylacetyl-CoA + CoA <=> Benzoyl-CoA + Acetyl-CoA (R05506, EC 2.3.1.16). Catalysed by acetyl-CoA acyltransferase: fadI, fadA.
- Phenylpropanoate <=> trans-Cinnamate. Phenylpropanoate + NAD+ <=> trans-Cinnamate + NADH + H+ (R02252, EC 1.3.1.31). Catalysed by 2-enoate reductase: fadH_2 (NCTC12129_01671).
- cis-2-Chloro-4-carboxymethylenebut-2-en-1,4-olide <=> 2-Chloromaleylacetate. cis-2-Chloro-4-carboxymethylenebut-2-en-1,4-olide + H2O <=> 2-Chloromaleylacetate (R05511, EC 3.1.1.45). Catalysed by carboxymethylenebutenolidase: ysgA.
- trans-4-Carboxymethylenebut-2-en-4-olide <=> 2-Maleylacetate. trans-4-Carboxymethylenebut-2-en-4-olide + H2O <=> 2-Maleylacetate (R06838, EC 3.1.1.45). Catalysed by carboxymethylenebutenolidase: ysgA.
- Urea-1-carboxylate <=> CO2. Urea-1-carboxylate + H2O <=> 2 CO2 + 2 Ammonia (R00005, EC 3.5.1.54). Catalysed by allophanate hydrolase: gatA_1 (NCTC12129_02474), gatA_2 (NCTC12129_02475).
- Biuret <=> Urea-1-carboxylate. Biuret + H2O <=> Urea-1-carboxylate + Ammonia (R05563, EC 3.5.1.84). Catalysed by biuret amidohydrolase: rutB (NCTC12129_00167).
- D-Mannonate <=> 2-Dehydro-3-deoxy-D-gluconate. D-Mannonate <=> 2-Dehydro-3-deoxy-D-gluconate + H2O (R05606, EC 4.2.1.8). Catalysed by mannonate dehydratase: uxuA (NCTC12129_00377); mannonate dehydratase: rspA (NCTC12129_02517).
- 2,5-Dichloro-carboxymethylenebut-2-en-4-olide <=> 2,5-Dichloro-4-oxohex-2-enedioate. 2,5-Dichloro-carboxymethylenebut-2-en-4-olide + H2O <=> 2,5-Dichloro-4-oxohex-2-enedioate (R06835, EC 3.1.1.45). Catalysed by carboxymethylenebutenolidase: ysgA.
- 1-Hydroxymethylnaphthalene <=> 1-Naphthaldehyde. 1-Hydroxymethylnaphthalene + NAD+ <=> 1-Naphthaldehyde + NADH + H+ (R06917, EC 1.1.1.1). Catalysed by S-(hydroxymethyl)glutathione dehydrogenase / alcohol dehydrogenase: frmA; acetaldehyde dehydrogenase / alcohol dehydrogenase: adhE_2; alcohol dehydrogenase: adhB_2.
- (2-Naphthyl)methanol <=> 2-Naphthaldehyde. (2-Naphthyl)methanol + NAD+ <=> 2-Naphthaldehyde + NADH + H+ (R06927, EC 1.1.1.1). Catalysed by S-(hydroxymethyl)glutathione dehydrogenase / alcohol dehydrogenase: frmA; acetaldehyde dehydrogenase / alcohol dehydrogenase: adhE_2; alcohol dehydrogenase: adhB_2.
- Trinitrotoluene <=> 4-Hydroxylamino-2,6-dinitrotoluene. Trinitrotoluene + 2 NADPH + 2 H+ <=> 4-Hydroxylamino-2,6-dinitrotoluene + 2 NADP+ + H2O (R08014, EC 1.-.-.-). Catalysed by nitroreductase: nfsA (NCTC12129_01791); nitroreductase / dihydropteridine reductase: nfnB (NCTC12129_02673); N-ethylmaleimide reductase: nemA_1 (NCTC12129_02350).
- 2,4-Diamino-6-nitrotoluene <=> 2,4-Diamino-6-hydroxylaminotoluene (R08034, EC 1.12.99.6). Catalysed by hydrogenase large subunit: hybC (NCTC12129_00030); hydrogenase small subunit: hybO (NCTC12129_00033).
- Trinitrotoluene <=> 4-Hydroxylamino-2,6-dinitrotoluene. Trinitrotoluene + 2 NADH + 2 H+ <=> 4-Hydroxylamino-2,6-dinitrotoluene + 2 NAD+ + H2O (R08017, EC 1.-.-.-). Catalysed by nitroreductase: nfsA; nitroreductase / dihydropteridine reductase: nfnB; N-ethylmaleimide reductase: nemA_1.
- Trinitrotoluene <=> 2-Hydroxylamino-4,6-dinitrotoluene. Trinitrotoluene + 2 NADH + 2 H+ <=> 2-Hydroxylamino-4,6-dinitrotoluene + 2 NAD+ + H2O (R08042, EC 1.-.-.-). Catalysed by nitroreductase: nfsA; nitroreductase / dihydropteridine reductase: nfnB; N-ethylmaleimide reductase: nemA_1.
- 5-Fluoromuconolactone <=> 2-Maleylacetate. 5-Fluoromuconolactone + H2O <=> 2-Maleylacetate + Hydrofluoric acid (R08120, EC 3.1.1.45). Catalysed by carboxymethylenebutenolidase: ysgA.
- 4-Fluoromuconolactone <=> 2-Maleylacetate. 4-Fluoromuconolactone + H2O <=> 2-Maleylacetate + Hydrofluoric acid (R08121, EC 3.1.1.45). Catalysed by carboxymethylenebutenolidase: ysgA.
- 2,3,5-Trichlorodienelactone <=> 2,3,5-Trichloromaleylacetate. 2,3,5-Trichlorodienelactone + H2O <=> 2,3,5-Trichloromaleylacetate (R09136, EC 3.1.1.45). Catalysed by carboxymethylenebutenolidase: ysgA.
- 3-Chloro-2-methyldienelactone <=> 3-Chloro-2-methylmaleylacetate. 3-Chloro-2-methyldienelactone + H2O <=> 3-Chloro-2-methylmaleylacetate (R09220, EC 3.1.1.45). Catalysed by carboxymethylenebutenolidase: ysgA.
- 2-Chloro-5-methyl-cis-dienelactone <=> 2-Chloro-5-methylmaleylacetate. 2-Chloro-5-methyl-cis-dienelactone + H2O <=> 2-Chloro-5-methylmaleylacetate (R09222, EC 3.1.1.45). Catalysed by carboxymethylenebutenolidase: ysgA.
- Methanesulfonic acid <=> Sulfite. Methanesulfonic acid + Reduced FMN + Oxygen <=> FMN + Sulfite + H2O + Formaldehyde (R10206, EC 1.14.14.34, 1.14.14.5). Catalysed by FMN reductase: ssuE (NCTC12129_01871).
- 3,24-Dioxocholest-4-en-26-oyl-CoA <=> 3-Oxochol-4-en-24-oyl-CoA. 3,24-Dioxocholest-4-en-26-oyl-CoA + CoA <=> 3-Oxochol-4-en-24-oyl-CoA + Propanoyl-CoA (R13467, EC 2.3.1.16). Catalysed by acetyl-CoA acyltransferase: fadI, fadA.
- 3,22-Dioxochol-4-en-24-oyl-CoA <=> 3-Oxopregnene-20-carboxyl-CoA. 3,22-Dioxochol-4-en-24-oyl-CoA + CoA <=> 3-Oxopregnene-20-carboxyl-CoA + Acetyl-CoA (R13471, EC 2.3.1.16). Catalysed by acetyl-CoA acyltransferase: fadI, fadA.
- 3-[(3aS,4S,5R,7aS)-5-Hydroxy-7a-methyl-1-oxooctahydro-1H-inden-4-yl]-3-oxopropanoyl-CoA <=> (3aS,4S,5R,7aS)-5-Hydroxy-7a-methyl-1-oxooctahydro-1H-indene-4-carboxyl-CoA + Acetyl-CoA. 3-[(3aS,4S,5R,7aS)-5-Hydroxy-7a-methyl-1-oxooctahydro-1H-inden-4-yl]-3-oxopropanoyl-CoA + CoA <=> (3aS,4S,5R,7aS)-5-Hydroxy-7a-methyl-1-oxooctahydro-1H-indene-4-carboxyl-CoA + Acetyl-CoA (R13479, EC 2.3.1.16). Catalysed by acetyl-CoA acyltransferase: fadI, fadA.
- 9-Carboxy-6-methyl-3,7-dioxononanoyl-CoA <=> 7-Carboxy-4-methyl-5-oxoheptanoyl-CoA. 9-Carboxy-6-methyl-3,7-dioxononanoyl-CoA + CoA <=> 7-Carboxy-4-methyl-5-oxoheptanoyl-CoA + Acetyl-CoA (R13483, EC 2.3.1.16). Catalysed by acetyl-CoA acyltransferase: fadI, fadA.
- Guanidine <=> Carboxyguanidine. ATP + Guanidine + HCO3- <=> ADP + Orthophosphate + Carboxyguanidine (R13626, EC 6.3.4.26). Catalysed by urea/guanidine carboxylase: accC_1 (NCTC12129_00122), accC_3 (NCTC12129_02476), oadA (NCTC12129_02477).
- Triuret <=> 1-Carboxybiuret. Triuret + H2O <=> 1-Carboxybiuret + Ammonia (R13636, EC 3.5.2.-). Catalysed by triuret hydrolase: rutB.

[Other genes on the map]
- kduI (NCTC12129_04539): 4-deoxy-L-threo-5-hexosulose-uronate ketol-isomerase [K01815; EC 5.3.1.17]
- fucU (NCTC12129_03666): putative fuscose transport/metabolism protein [K02431; EC 5.1.3.29]
- fdx (NCTC12129_01301): ferredoxin [K04755]
- torY_2 (NCTC12129_03210): cytochrome C-type protein [K07821]
- NCTC12129_04036: barrel cupin 2 domain-containing protein [K26933; EC 4.2.99.25]

Name of this pathway: Microbial metabolism in diverse environments - Atlantibacter hermannii
KEGG pathway ahn01120

[Modules complete in this genome]
- Pentose phosphate pathway (Pentose phosphate cycle) (M00004)
- Pentose phosphate pathway, oxidative phase, glucose-6P => ribulose-5P (M00006)
- Pentose phosphate pathway, non-oxidative phase, fructose-6P => ribose-5P (M00007)
- Entner-Doudoroff pathway, glucose-6P => glyceraldehyde-3P + pyruvate (M00008)
- Assimilatory sulfate reduction, sulfate => H2S (M00176)
- Assimilatory nitrate reduction, nitrate => ammonia (M00531)
- Dissimilatory nitrate reduction, nitrate => ammonia (M00530)
- Galacturonate degradation, bacteria, galacturonate => pyruvate + glyceraldehyde-3P (M00631)
- Phosphate acetyltransferase-acetate kinase pathway, acetyl-CoA => acetate (M00579)
- CAM (Crassulacean acid metabolism), dark (M00168)
